One subsystem of Gemmata_massiliana (AuReMe/HoloInteract), a genome-scale metabolic model of Gemmata massiliana: 3 reactions and 4 genes.

- ADP + a reduced thioredoxin -> dADP + an oxidized thioredoxin + H2O in the cytosol. ADP reductase, encoded by (SOIL9_RS14460) or (SOIL9_RS14570) or (SOIL9_RS14465).
- ATP + dADP -> ADP + dATP in the cytosol. nucleoside-diphosphate kinase, encoded by SOIL9_RS41260.
- ADP + a reduced NrdH glutaredoxin-like protein -> dADP + an oxidized NrdH glutaredoxin-like protein + H2O in the cytosol. ribonucleotide-diphosphate reductase subunit beta, encoded by (SOIL9_RS14460) or (SOIL9_RS14570) or (SOIL9_RS14465).

Subsystem: adenosine deoxyribonucleotides de novo biosynthesis II